Steroid metabolism in Homo sapiens
Subsystem of SR (SysBioChalmers/EnzymeConstrained_humanModels), a genome-scale metabolic model of Homo sapiens. It holds 31 reactions and 34 genes.

1. 3Alpha, 7Alpha, 12Alpha-Trihydroxy-5Beta-Cholest-24-Enoyl Coenzyme A Hydratase (HMR_1644), EC 4.2.1.107
   3alpha,7alpha,12alpha-trihydroxy-5beta-cholest-24-enoyl-CoA + H2O -> (24R,25R)3alpha,7alpha,12alpha,24-tetrahydroxy-5beta-cholestanoyl-CoA  (mitochondria)
   Genes: ACAA1 and EHHADH and HSD17B4
   Evidence: PMID 10709654

2. 3-Hydroxyacyl Coenzyme A Dehydrogenase (HMR_1651), EC 1.1.1.35, 1.1.1.211
   (24R,25R)3alpha,7alpha,12alpha,24-tetrahydroxy-5beta-cholestanoyl-CoA + NAD+ <-> 3alpha,7alpha,12alpha-trihydroxy-5beta-24-oxocholestanoyl-CoA + H+ + NADH  (mitochondria)
   Genes: HSD17B10 and HADHA and HADH
   Evidence: PMID 10709654

3. HMR_1920, EC 3.1.6.2
   cholesterol-sulfate + H2O -> cholesterol + H+ + sulfate  (cytosol)
   Genes: STS
   Evidence: PMID 1606923, 10049998

4. HMR_1924
   cholesterol + STAR -> cholesterol-STAR  (cytosol)
   Genes: STARD7 or STARD13 or STARD9 or STARD4 or STARD5 or STARD10
   Evidence: PMID 15897605

5. HMR 1927 (HMR_1927), EC 1.14.13.-
   cholesterol + H+ + NADPH + O2 -> 22beta-hydroxycholesterol + H2O + NADP+  (mitochondria)
   Genes: COQ6 or CYP2E1 or CYP4V2
   Evidence: PMID 9578606, 3024157

6. HMR_2003, EC 1.1.1.213
   3alpha-hydroxy-5alpha-pregnan-20-one + NADP+ <-> 5alpha-pregnane-3,20-dione + H+ + NADPH  (cytosol)
   Genes: AKR1C2 or AKR1C1 or AKR1C3

7. Transferred to 1.3.1.30 And 1.3.1.22 (HMR_2002)
   5alpha-pregnane-3,20-dione + NADP+ <-> H+ + NADPH + progesterone  (cytosol)
   Genes: SRD5A3 or SRD5A1

8. HMR_7976
   H+ + NADPH + progesterone -> 20alpha-hydroxy-4-pregnen-3-one + NADP+  (cytosol)
   Genes: AKR1C1

9. HMR_10066
   20alpha-hydroxy-4-pregnen-3-one + NAD+ -> H+ + NADH + progesterone  (cytosol)
   Genes: AKR1C1
   Evidence: PMID 11013348, 6935192, 10557352, 8172618

10. HMR_6795, EC 1.11.1.8
   2 3,5-diiodo-L-tyrosine + H2O2 -> dehydroalanine + 2 H2O + thyroxine  (cytosol)
   Genes: TPO

11. HMR_6796, EC 1.11.1.8
   3,5-diiodo-L-tyrosine + 3-iodo-L-tyrosine + H2O2 -> dehydroalanine + 2 H2O + triiodothyronine  (cytosol)
   Genes: TPO

12. HMR_7942, EC 1.1.1.146
   cortisone + H+ + NADPH <-> cortisol + NADP+  (endoplasmic reticulum)
   Genes: HSD11B1

13. HMR_7945, EC 3.1.6.2
   estrone 3-sulfate + H2O -> estrone + H+ + sulfate  (endoplasmic reticulum)
   Genes: STS

14. HMR_7968, EC 1.1.1.62, 1.1.1.64
   estrone + H+ + NADH -> estradiol-17beta + NAD+  (endoplasmic reticulum)
   Genes: HSD17B6 or HSD17B1 or HSD17B7 or HSD17B11 or HSD17B8

15. 17Beta-Estradiol 17-Dehydrogenase (HMR_2041), EC 1.1.1.62, 1.1.1.64
   estrone [endoplasmic reticulum] + H+ [cytosol] + NADPH [endoplasmic reticulum] -> estradiol-17beta [endoplasmic reticulum] + NADP+ [endoplasmic reticulum]
   Genes: HSD17B6 or HSD17B1 or HSD17B7 or HSD17B11 or HSD17B8
   Evidence: PMID 19027824

16. Testicular 17-Beta-Hydroxysteroid Dehydrogenase (HSD17B7r), EC 1.1.1.62
   estrone + H+ + NADPH -> estradiol-17beta + NADP+  (endoplasmic reticulum)
   Genes: HSD17B7
   Evidence: PMID 12732193

17. HMR_7948, EC 3.1.6.2
   H2O + pregnenolone sulfate -> H+ + pregnenolone + sulfate  (endoplasmic reticulum)
   Genes: STS

18. HMR_7950, EC 3.1.6.2
   cholesterol-sulfate + H2O -> cholesterol + H+ + sulfate  (endoplasmic reticulum)
   Genes: STS

19. HMR_7952, EC 3.1.6.2
   dehydroepiandrosterone sulfate + H2O -> dehydroepiandrosterone + H+ + sulfate  (endoplasmic reticulum)
   Genes: STS

20. HMR_7954, EC 5.3.3.1
   dehydroepiandrosterone + NAD+ -> 4-androstene-3,17-dione + H+ + NADH  (endoplasmic reticulum)
   Genes: HSD3B1

21. HMR_7940
   4-androstene-3,17-dione + NADPH + 2 O2 -> estrone + formate + 2 H2O + NADP+  (endoplasmic reticulum)
   Genes: CYP2D6 or CYP3A5 or CYP2E1 or CYP2J2 or CYP1B1

22. HMR_7955, EC 1.1.1.239
   4-androstene-3,17-dione + H+ + NADH -> NAD+ + testosterone  (endoplasmic reticulum)
   Genes: HSD17B6 or HSD17B8

23. HMR_7941
   NADPH + 2 O2 + testosterone -> estradiol-17beta + formate + 2 H2O + NADP+  (endoplasmic reticulum)
   Genes: CYP2D6 or CYP3A5 or CYP2E1 or CYP2J2 or CYP1B1

24. HMR_7957, EC 1.14.14.1
   H+ + NADPH + O2 + testosterone -> 19-hydroxytestosterone + H2O + NADP+  (endoplasmic reticulum)
   Genes: CYP2D6 or CYP3A5 or CYP2E1 or CYP2J2 or CYP1B1

25. HMR_7959, EC 2.4.1.17
   testosterone + UDP-glucuronate -> testosterone glucuronide + UDP  (endoplasmic reticulum)
   Genes: UGT2B28

26. HMR_7965, EC 2.4.1.17
   androsterone + UDP-glucuronate -> androsterone-glucuronide + UDP  (endoplasmic reticulum)
   Genes: UGT2B28

27. HMR_7970, EC 1.1.1.270
   androsterone + H+ + NADPH + 1.5 O2 -> 16alpha-hydroxydehydroepiandrosterone + 2 H2O + NADP+  (endoplasmic reticulum)
   Genes: HSD17B7

28. HMR_7987, EC 2.4.1.17
   5-alpha-dihydrotestosterone + UDP-glucuronate -> 5alpha-dihydrotestosterone-glucuronide + UDP  (endoplasmic reticulum)
   Genes: UGT2B28

29. Hydroxylation of Androst-4-Ene-3, 17-Dione (AND19ONEc), EC 1.14.14.1
   4-androstene-3,17-dione + H+ + NADPH + O2 -> H2O + NADP+ + 19-Hydroxyandrost-4-Ene-3,17-Dione  (cytosol)
   Genes: CYP2D6
   Evidence: PMID 21962087

30. ESTR2r, EC 6.2.1.2
   16alpha-hydroxyestrone + H+ + NADH -> estriol + NAD+  (endoplasmic reticulum)

31. HMR_7984, EC 2.4.1.17
   estriol + UDP-glucuronate -> 16-glucuronide-estriol + UDP  (endoplasmic reticulum)
   Genes: UGT2B28